Reactions with no subsystem in Clostridium botulinum (strain Alaska E43 / Type E3) (part 3 of 5)
Subsystem of Path2Models BMID000000141657, a genome-scale metabolic model of Clostridium botulinum (strain Alaska E43 / Type E3). It holds 647 reactions and 400 genes.

269. MNXR61995_i, EC 2.3.1.16
   CoA + 3-oxo-fatty acyl-CoA(4-) <-> acetyl-CoA(4-) + a 2,3,4-saturated fatty acyl CoA  (intracellular)
   Genes: MetaCyc_GHKO_479_MONOMER

270. MNXR61857_i, EC 1.3.8.-
   an oxidized electron-transfer flavoprotein + a 2,3,4-saturated fatty acyl CoA <-> a reduced electron-transfer flavoprotein + a trans-2-enoyl-CoA  (intracellular)
   Genes: MetaCyc_GHKO_1345_MONOMER

271. MNXR63112_i, EC 1.3.8.7
   an oxidized electron-transfer flavoprotein + decanoyl-CoA <-> a reduced electron-transfer flavoprotein + trans-dec-2-enoyl-CoA  (intracellular)
   Genes: MetaCyc_GHKO_1345_MONOMER

272. MNXR62459_i, EC 1.3.8.7
   an oxidized electron-transfer flavoprotein + a medium-chain 2,3,4-saturated fatty acyl CoA <-> a reduced electron-transfer flavoprotein + a medium-chain trans-2,3-dehydroacyl-CoA  (intracellular)
   Genes: MetaCyc_GHKO_1345_MONOMER

273. MNXR36760_i, EC 1.3.8.5
   an oxidized electron-transfer flavoprotein + 2-methylbutanoyl-CoA <-> a reduced electron-transfer flavoprotein + 2-methylbut-2-enoyl-CoA  (intracellular)

274. MNXR20180_i, EC 1.3.8.1
   crotonoyl-CoA(4-) + a reduced electron-transfer flavoprotein <-> an oxidized electron-transfer flavoprotein + butanoyl-CoA  (intracellular)
   Genes: MetaCyc_GHKO_360_MONOMER or MetaCyc_GHKO_1307_MONOMER or MetaCyc_GHKO_1806_MONOMER

275. MNXR62994_i, EC 1.3.8.1
   an oxidized electron-transfer flavoprotein + a short-chain 2,3,4-saturated fatty acyl CoA <-> a reduced electron-transfer flavoprotein + a short-chain trans-2,3-dehydroacyl-CoA  (intracellular)
   Genes: MetaCyc_GHKO_360_MONOMER or MetaCyc_GHKO_1307_MONOMER or MetaCyc_GHKO_1806_MONOMER

276. MNXR61623_i, EC 2.8.3.9
   acetoacetate + butanoyl-CoA <-> butyrate + acetoacetyl-CoA  (intracellular)
   Genes: MetaCyc_GHKO_1908_MONOMER

277. MNXR63284_i, EC 1.1.1.36
   H(+) + NADPH + acetoacetyl-CoA <-> (R)-3-hydroxybutanoyl-CoA(4-) + NADP(+)  (intracellular)
   Genes: MetaCyc_GHKO_1080_MONOMER

278. MNXR20356_i, EC 1.18.1.2
   H(+) + an oxidized flavodoxin + NADPH <-> a reduced flavodoxin + NADP(+)  (intracellular)
   Genes: MetaCyc_GHKO_622_MONOMER or MetaCyc_GHKO_2948_MONOMER

279. MNXR24365_i
   H2O + dATP + an oxidized flavodoxin <-> ATP + a reduced flavodoxin  (intracellular)

280. MNXR24363_i
   H2O + dCTP(3-) + an oxidized flavodoxin <-> a reduced flavodoxin + CTP(3-)  (intracellular)

281. MNXR24364_i
   H2O + an oxidized flavodoxin + dUTP(3-) <-> UTP (3-) + a reduced flavodoxin  (intracellular)

282. MNXR24366_i
   H2O + dGTP(3-) + an oxidized flavodoxin <-> a reduced flavodoxin + GTP  (intracellular)

283. MNXR49917_i, EC 1.97.1.4
   S-adenosyl-L-methionine + a reduced flavodoxin + a [formate C acetyltransferase]-glycine <-> a [formate C acetyltransferase]-glycin -2-yl radical + a flavodoxin semiquinone + 5'-deoxyadenosine + L-methionine zwitterion  (intracellular)
   Genes: MetaCyc_GHKO_114_MONOMER or MetaCyc_GHKO_2330_MONOMER

284. MNXR49040_i, EC 2.8.1.6
   H(+) + biotin + 2 5'-deoxyadenosine + 2 L-methionine zwitterion + an unsulfurated sulfur acceptor <-> dethiobiotin(1-) + 2 S-adenosyl-L-methionine + S-sulfanyl-[acceptor]  (intracellular)
   Genes: MetaCyc_GHKO_343_MONOMER or MetaCyc_GHKO_680_MONOMER

285. MNXR49618_i
   an L-cysteine desulfurase + S-sulfanyl-[acceptor] <-> an [L-cysteine desulfurase]-S-sulfanyl-L-cysteine + a sulfur acceptor  (intracellular)
   Genes: MetaCyc_GHKO_729_MONOMER or MetaCyc_GHKO_3368_MONOMER or MetaCyc_GHKO_1116_MONOMER or MetaCyc_GHKO_1919_MONOMER or MetaCyc_GHKO_2627_MONOMER

286. MNXR24160_i, EC 2.8.1.7
   L-cysteine zwitterion + an L-cysteine desulfurase <-> L-alanine zwitterion + an [L-cysteine desulfurase]-S-sulfanyl-L-cysteine  (intracellular)
   Genes: MetaCyc_GHKO_729_MONOMER or MetaCyc_GHKO_3368_MONOMER or MetaCyc_GHKO_1116_MONOMER or MetaCyc_GHKO_1919_MONOMER or MetaCyc_GHKO_2627_MONOMER

287. MNXR22265_i
   AMP + an L-cysteine desulfurase + a thiocarboxy-adenylated-[ThiS-Protein] <-> an [L-cysteine desulfurase]-S-sulfanyl-L-cysteine + a carboxy-adenylated-[ThiS sulfur-carrier protein]  (intracellular)

288. MNXR24016_i
   a ThiI sulfur-carrier protein + AMP + a thiocarboxy-adenylated-[ThiS-Protein] <-> a [ThiI sulfur-carrier protein]-S-sulfanylcysteine + a carboxy-adenylated-[ThiS sulfur-carrier protein]  (intracellular)

289. MNXR49832_i, EC 2.8.1.7
   L-cysteine zwitterion + a [ThiI sulfur-carrier protein]-L-cysteine <-> a [ThiI sulfur-carrier protein]-S-sulfanylcysteine + L-alanine zwitterion  (intracellular)
   Genes: MetaCyc_GHKO_729_MONOMER or MetaCyc_GHKO_3368_MONOMER or MetaCyc_GHKO_1116_MONOMER or MetaCyc_GHKO_1919_MONOMER or MetaCyc_GHKO_2627_MONOMER

290. MNXR62633_i, EC 2.8.1.7
   H(+) + L-cysteine zwitterion + a sulfur acceptor <-> L-alanine zwitterion + S-sulfanyl-[acceptor]  (intracellular)
   Genes: MetaCyc_GHKO_729_MONOMER or MetaCyc_GHKO_3368_MONOMER or MetaCyc_GHKO_1116_MONOMER or MetaCyc_GHKO_1919_MONOMER or MetaCyc_GHKO_2627_MONOMER

291. MNXR49860_i, EC 2.8.1.-
   H(+) + S-adenosyl-L-homocysteine + 5'-deoxyadenosine + L-methionine zwitterion + an unsulfurated sulfur acceptor + 2-methylthio-N-6-isopentyl adenosine-37 tRNA <-> 2 S-adenosyl-L-methionine + N-6-isopentyl adenosine-37 tRNA + S-sulfanyl-[acceptor]  (intracellular)
   Genes: MetaCyc_GHKO_1693_MONOMER

292. S-adenosyl-L-methionine:tRNA 5-methylaminomethyl-2-thiouridine methyltransferase (MNXR59168_i), EC 2.1.1.61
   H(+) + S-adenosyl-L-homocysteine + tRNA containing 5-methylaminomethyl-2-thiouridylate <-> S-adenosyl-L-methionine + a tRNA containing 5-aminomethyl-2-thiouridine  (intracellular)
   Genes: MetaCyc_GHKO_1118_MONOMER

293. MNXR57541_i, EC 2.1.1.221
   H(+) + S-adenosyl-L-homocysteine + N1-methylguanine9 in tRNA <-> guanine9 in tRNA + S-adenosyl-L-methionine  (intracellular)
   Genes: MetaCyc_GHKO_1196_MONOMER

294. MNXR57540_i, EC 2.1.1.228
   H(+) + S-adenosyl-L-homocysteine + N1-methylguanine37 in tRNA <-> guanine37 in tRNA + S-adenosyl-L-methionine  (intracellular)
   Genes: MetaCyc_GHKO_1196_MONOMER

295. MNXR24120_i, EC 2.4.99.17
   2 H(+) + an epoxyqueuosine34 in tRNA + adenine + L-methionine zwitterion <-> a 7-aminomethyl-7-deazaguanosine34 in tRNA + S-adenosyl-L-methionine  (intracellular)
   Genes: MetaCyc_GHKO_954_MONOMER

296. MNXR63854_i, EC 2.4.2.29
   7-ammoniomethyl-7-deazaguanine + a guanine34 in tRNA <-> a 7-aminomethyl-7-deazaguanosine34 in tRNA + guanine  (intracellular)
   Genes: MetaCyc_GHKO_955_MONOMER

297. MNXR62085_i, EC 2.4.2.29
   H(+) + queuine + a guanine34 in tRNA <-> guanine + queuosine at position 34 of a tRNA  (intracellular)
   Genes: MetaCyc_GHKO_955_MONOMER

298. MNXR49556_i
   an epoxyqueuosine34 in tRNA <-> queuosine at position 34 of a tRNA  (intracellular)

299. MNXR24172_i, EC 3.2.2.1
   H2O + guanosine <-> aldehydo-D-ribose + guanine  (intracellular)
   Genes: MetaCyc_GHKO_2760_MONOMER

300. MNXR5507_i, EC 3.2.2.-
   H2O + cytidine <-> aldehydo-D-ribose + cytosine  (intracellular)

301. MNXR20082_i, EC 3.2.2.7
   H2O + adenosine <-> adenine + aldehydo-D-ribose  (intracellular)
   Genes: MetaCyc_GHKO_2760_MONOMER

302. MNXR6175_i, EC 3.2.2.3
   H2O + uridine <-> uracil + aldehydo-D-ribose  (intracellular)
   Genes: MetaCyc_GHKO_2760_MONOMER

303. MNXR24255_i
   beta-D-ribose <-> aldehydo-D-ribose  (intracellular)

304. MNXR62118_i, EC 2.7.1.15
   H(+) + ADP + D-ribose 5-phosphate <-> aldehydo-D-ribose + ATP  (intracellular)
   Genes: MetaCyc_GHKO_1434_MONOMER

305. MNXR22786_i
   H(+) + ribose-1-arsenate + dihydrolipoate <-> lipoate + aldehydo-D-ribose + arsenite(1-)  (intracellular)
   Genes: MetaCyc_GHKO_2032_MONOMER

306. MNXR24028_i, EC 1.20.4.1
   H2O + arsenite(1-) + an oxidized glutaredoxin <-> a reduced glutaredoxin + arsenate(2-)  (intracellular)
   Genes: MetaCyc_GHKO_2032_MONOMER

307. MNXR37677_i, EC 2.4.2.1
   purine ribonucleoside + arsenate(2-) <-> ribose-1-arsenate + purine nucleobase  (intracellular)
   Genes: MetaCyc_GHKO_2222_MONOMER or MetaCyc_GHKO_1493_MONOMER or MetaCyc_GHKO_1886_MONOMER or MetaCyc_GHKO_2712_MONOMER

308. RXN-14029
   a purine 2'-deoxyribonucleoside: + phosphate <-> purine nucleobase + 2-deoxy-alpha-D-ribose 1-phosphate(2-)  (intracellular)
   Genes: MetaCyc_GHKO_2222_MONOMER or MetaCyc_GHKO_1493_MONOMER or MetaCyc_GHKO_1886_MONOMER or MetaCyc_GHKO_2712_MONOMER

309. MNXR37237_i, EC 2.4.2.1
   purine ribonucleoside + phosphate <-> alpha-D-ribose 1-phosphate(2-) + purine nucleobase  (intracellular)
   Genes: MetaCyc_GHKO_2222_MONOMER or MetaCyc_GHKO_1493_MONOMER or MetaCyc_GHKO_1886_MONOMER or MetaCyc_GHKO_2712_MONOMER

310. MNXR62083_i, EC 2.4.2.2
   H(+) + pyrimidine nucleoside + phosphate <-> alpha-D-ribose 1-phosphate(2-) + pyrimidine nucleobase  (intracellular)
   Genes: MetaCyc_GHKO_698_MONOMER

311. MNXR62751_i, EC 3.5.1.-
   H2O + a [lipoyl-carrier protein] N6-lipoyl-L-lysine <-> lipoate + lipoylprotein  (intracellular)

312. MNXR24114_i, EC 2.7.7.63
   H(+) + an apo glycine-cleavage complex H protein + lipoate + ATP <-> diphosphate(3-) + AMP + a [glycine-cleavage complex H protein] N6-lipoyl-L-lysine  (intracellular)
   Genes: MetaCyc_GHKO_3127_MONOMER

313. MNXR62752_i, EC 2.3.1.200
   a [lipoyl-carrier protein] N6-lipoyl-L-lysine + glycine cleavage system lipoyl carrier <-> a [glycine-cleavage complex H protein] N6-lipoyl-L-lysine + lipoylprotein  (intracellular)

314. MNXR23378_i, EC 1.8.1.4
   H(+) + NADH(2-) + a [glycine-cleavage complex H protein] N6-lipoyl-L-lysine <-> a [glycine-cleavage complex H protein] N6-dihydrolipoyl-L-lysine + NAD(+)  (intracellular)

315. MNXR20390_i, EC 2.1.2.10
   a [glycine-cleavage complex H protein] N6-aminomethyldihydrolipoyl-L-lysine + (6S)-5,6,7,8-tetrahydrofolate <-> a [glycine-cleavage complex H protein] N6-dihydrolipoyl-L-lysine + NH4(+) + (6R)-5,10-methylenetetrahydrofolate  (intracellular)

316. R09093 (MNXR18591_i)
   (6R)-5,10-methylenetetrahydrofolate + H2O <-> formaldehyde + (6S)-5,6,7,8-tetrahydrofolate  (intracellular)

317. methanol:hydrogen-peroxide oxidoreductase (MNXR4427_i), EC 1.11.1.21, 1.11.1.6, 1.11.1.7
   2 H2O + formaldehyde <-> methanol + hydrogen peroxide  (intracellular)
   Genes: CLH_1313

318. MNXR62022_i, EC 3.1.1.61
   methanol + peptidyl-glutamate <-> a protein-L-glutamate--O5-methyl-ester + H2O  (intracellular)
   Genes: MetaCyc_GHKO_759_MONOMER

319. MNXR61903_i, EC 2.1.1.80
   S-adenosyl-L-methionine + peptidyl-glutamate <-> a protein-L-glutamate--O5-methyl-ester + S-adenosyl-L-homocysteine  (intracellular)
   Genes: MetaCyc_GHKO_760_MONOMER

320. MNXR24116_i
   H(+) + S-adenosyl-L-homocysteine + a [protein]-N5-methyl-L-glutamine <-> S-adenosyl-L-methionine + a [protein]-L-glutamine  (intracellular)
   Genes: MetaCyc_GHKO_470_MONOMER or MetaCyc_GHKO_471_MONOMER

321. MNXR61902_i, EC 3.5.1.44
   H2O + a [protein]-L-glutamine <-> NH4(+) + peptidyl-glutamate  (intracellular)
   Genes: MetaCyc_GHKO_758_MONOMER

322. MNXR61471_i, EC 1.7.2.2
   7 H(+) + nitrite + 6 a reduced c-type cytochrome <-> NH4(+) + 2 H2O + 6 ferricytochrome c  (intracellular)
   Genes: MetaCyc_GHKO_1428_MONOMER

323. MNXR63083_i, EC 1.7.2.-
   3 H(+) + a reduced c-type cytochrome + nitric oxide <-> ferricytochrome c + hydroxylamine  (intracellular)

324. MNXR62554_i, EC 1.7.2.4
   H2O + 2 ferricytochrome c + dinitrogen <-> 2 H(+) + 2 a reduced c-type cytochrome + dinitrogen oxide  (intracellular)

325. MNXR62050_i, EC 1.7.2.5
   H2O + 2 ferricytochrome c + dinitrogen oxide <-> 2 H(+) + 2 a reduced c-type cytochrome + 2 nitric oxide  (intracellular)

326. MNXR62051_i, EC 1.7.2.1
   H2O + nitric oxide + ferricytochrome c <-> 2 H(+) + nitrite + a reduced c-type cytochrome  (intracellular)
   Genes: MetaCyc_GHKO_1428_MONOMER

327. MNXR62049_i, EC 1.9.6.1
   nitrite + ferricytochrome <-> nitrate + ferrocytochrome  (intracellular)

328. MNXR24220_i, EC 1.7.2.2
   7 H(+) + nitrite + 6 a reduced cytochrome c552 <-> 6 an oxidized cytochrome c552 + NH4(+) + 2 H2O  (intracellular)

329. MNXR24226_i
   H(+) + NH4(+) <-> NH4(+)  (intracellular)

330. MNXR62931_i, EC 1.4.3.19
   H(+) + 2-iminoacetate + H2O <-> NH4(+) + glyoxylate  (intracellular)

331. MNXR24109_i, EC 3.5.4.-
   H2O + [tRNAArg2]-adenosine34 <-> NH4(+) + [tRNAArg2]-inosine34  (intracellular)
   Genes: MetaCyc_GHKO_3221_MONOMER

332. MNXR37222_i, EC 2.5.1.61
   4 H(+) + H2O + 4 porphobilinogen(1-) <-> 4 H(+) + 4 NH4(+) + hydroxymethylbilane  (intracellular)
   Genes: MetaCyc_GHKO_2641_MONOMER

333. MNXR32575_i, EC 4.2.1.75
   H2O + uroporphyrinogen III(8-) <-> hydroxymethylbilane  (intracellular)
   Genes: MetaCyc_GHKO_2640_MONOMER

334. 2,3-diaminopropanoate ammonia-lyase (adding water; pyruvate-forming) (MNXR1428_i), EC 4.3.1.15
   H(+) + 3-amino-L-alanine + H2O <-> 2 NH4(+) + pyruvate  (intracellular)
   Genes: MetaCyc_GHKO_582_MONOMER

335. MNXR55115_i, EC 3.5.1.6
   H(+) + H(+) + 3-ureido-isobutyrate + H2O <-> CO(2) + NH4(+) + (R)-3-aminoisobutyric acid zwitterion  (intracellular)

336. MNXR24112_i, EC 1.2.4.1
   H(+) + pyruvate + a [pyruvate dehydrogenase E2 protein] N6-lipoyl-L-lysine <-> CO(2) + a [pyruvate dehydrogenase E2 protein] N6-S-acetyldihydrolipoyl-L-lysine  (intracellular)

337. MNXR62612_i
   Thiamine diphosphate + a [pyruvate dehydrogenase E2 protein] N6-S-acetyldihydrolipoyl-L-lysine <-> a [pyruvate dehydrogenase E2 protein] N6-lipoyl-L-lysine + 2-Hydroxyethyl-ThPP  (intracellular)

338. 2-Acetolactate pyruvate-lyase (carboxylating) (MNXR56370_i), EC 2.2.1.6
   pyruvate + 2-Hydroxyethyl-ThPP <-> H(+) + 2-acetyllactate + Thiamine diphosphate  (intracellular)
   Genes: CLH_0302 or CLH_0307 or CLH_0691 or CLH_0692 or CLH_3025

339. MNXR57101_i, EC 2.7.6.2
   H(+) + AMP + Thiamine diphosphate <-> ATP + thiamine(1+)  (intracellular)
   Genes: MetaCyc_GHKO_1171_MONOMER

340. MNXR5047_i, EC 3.1.3.2
   H2O + thiamine(1+) monophosphate(2-) <-> thiamine(1+) + phosphate  (intracellular)

341. MNXR62640_i, EC 2.5.1.3
   2 H(+) + 2-Methyl-4-amino-5-hydroxymethylpyrimidine diphosphate + 2-(2-carboxy-4-methylthiazol-5-yl)ethyl phosphate <-> diphosphate(3-) + CO(2) + thiamine(1+) monophosphate(2-)  (intracellular)
   Genes: MetaCyc_GHKO_2846_MONOMER

342. RXN-13824
   precorrin-6B + S-adenosyl-L-methionine <-> precorrin-7: C44H52N4O14 + S-adenosyl-L-homocysteine + CO(2) + 3 H(+)  (intracellular)
   Genes: MetaCyc_GHKO_2673_MONOMER

343. MNXR24845_i, EC 2.1.1.33
   S-adenosyl-L-homocysteine + N7-methylguanine46 in tRNA <-> guanine46 in tRNA + S-adenosyl-L-methionine  (intracellular)
   Genes: MetaCyc_GHKO_856_MONOMER

344. RXN-13826
   precorrin-7: C44H52N4O14 + S-adenosyl-L-methionine <-> precorrin-8X(7-) + S-adenosyl-L-homocysteine + 2 H(+)  (intracellular)
   Genes: MetaCyc_GHKO_2673_MONOMER

345. MNXR4115_i, EC 2.1.1.130
   H(+) + precorrin-3A(7-) + S-adenosyl-L-homocysteine <-> S-adenosyl-L-methionine + precorrin-2(7-)  (intracellular)
   Genes: MetaCyc_GHKO_2671_MONOMER

346. MNXR63613_i, EC 4.99.1.3
   4 H(+) + cobalt-precorrin-2 <-> precorrin-2(7-) + Co(2+)  (intracellular)
   Genes: MetaCyc_GHKO_2637_MONOMER or MetaCyc_GHKO_2677_MONOMER

347. MNXR61936_i, EC 1.3.1.76
   2 H(+) + NADH(2-) + sirohydrochlorin <-> H(+) + precorrin-2(7-) + NAD(+)  (intracellular)
   Genes: MetaCyc_GHKO_2642_MONOMER

348. MNXR6043_i, EC 2.1.1.107
   S-adenosyl-L-homocysteine + precorrin-2(7-) <-> S-adenosyl-L-methionine + precorrin-1(8-)  (intracellular)
   Genes: MetaCyc_GHKO_2640_MONOMER

349. S-adenosyl-L-methionine:uroporphyrinogen-III C-methyltransferase (MNXR5475_i), EC 2.1.1.107
   H(+) + S-adenosyl-L-homocysteine + precorrin-1(8-) <-> S-adenosyl-L-methionine + uroporphyrinogen III(8-)  (intracellular)
   Genes: MetaCyc_GHKO_2640_MONOMER

350. MNXR37817_i, EC 2.1.1.133
   S-adenosyl-L-homocysteine + cobalt-precorrin-5A <-> S-adenosyl-L-methionine + cobalt-precorrin-4  (intracellular)
   Genes: MetaCyc_GHKO_2670_MONOMER

351. MNXR37816_i, EC 2.1.1.131
   H(+) + S-adenosyl-L-methionine + cobalt-precorrin-3 <-> S-adenosyl-L-homocysteine + cobalt-precorrin-4  (intracellular)
   Genes: MetaCyc_GHKO_2668_MONOMER

352. MNXR36765_i, EC 2.1.1.131
   2 H(+) + precorrin-4(8-) + S-adenosyl-L-homocysteine <-> S-adenosyl-L-methionine + precorrin-3B  (intracellular)
   Genes: MetaCyc_GHKO_2668_MONOMER

353. MNXR37261_i, EC 1.14.13.83
   H2O + NAD(+) + precorrin-3B <-> H(+) + NADH(2-) + precorrin-3A(7-) + dioxygen  (intracellular)

354. MNXR22917_i, EC 1.8.1.4
   H(+) + NADH(2-) + a [2-oxoglutarate dehydrogenase E2 protein] N6-lipoyl-L-lysine <-> a [2-oxoglutarate dehydrogenase E2 protein] N6-dihydrolipoyl-L-lysine + NAD(+)  (intracellular)
   Genes: MetaCyc_GHKO_3128_MONOMER

355. MNXR61473_i, EC 1.8.1.4
   H(+) + NADH(2-) + a [lipoyl-carrier protein] N6-lipoyl-L-lysine <-> a [lipoyl-carrier protein] N6-dihydrolipoyl-L-lysine + NAD(+)  (intracellular)
   Genes: MetaCyc_GHKO_3128_MONOMER

356. MNXR21907_i, EC 1.1.1.14
   H(+) + NADH(2-) + keto-D-fructose <-> D-glucitol + NAD(+)  (intracellular)
   Genes: MetaCyc_GHKO_2685_MONOMER

357. L-iditol:NAD+ 2-oxidoreductase (MNXR10015_i), EC 1.1.1.14
   H(+) + NADH(2-) + L-sorbopyranose <-> L-iditol + NAD(+)  (intracellular)
   Genes: MetaCyc_GHKO_2685_MONOMER

358. (S)-3-methyl-2-oxopentanoate:NAD+ 2-oxidoreductase (CoA-methylbutanoylating) (MNXR32040_i), EC 1.2.1.-, 1.2.1.25
   CoA + (S)-3-methyl-2-oxovalerate + NAD(+) <-> NADH(2-) + CO(2) + 2-methylbutanoyl-CoA  (intracellular)
   Genes: MetaCyc_GHKO_3128_MONOMER

359. MNXR3069_i, EC 1.1.1.42
   D-threo-isocitrate(3-) + NADP(+) <-> CO(2) + 2-oxoglutarate + NADPH  (intracellular)
   Genes: MetaCyc_GHKO_2393_MONOMER

360. MNXR62231_i
   2-Hydroxymuconate semialdehyde + CO(2) <-> H(+) + H(+) + 2-hydroxy-5-carboxymuconate-6-semialdehyde  (intracellular)

361. MNXR21085_i
   H(+) + 2-hydroxy-5-carboxymuconate-6-semialdehyde <-> 3,4-dihydroxybenzoate + dioxygen  (intracellular)

362. R09996 (MNXR21517_i)
   dioxygen + dinitrogen <-> 2 nitric oxide  (intracellular)

363. MNXR22215_i
   2 Fe(2+) + 2 dioxygen <-> 2 Fe(3+) + 2 superoxide  (intracellular)

364. MNXR62621_i
   H(+) + Fe(2+) + hydrogen peroxide <-> Fe(3+) + H2O + hydroxyl  (intracellular)

365. MNXR62372_i
   H(+) + 8-oxo-dGTP <-> dGTP(3-) + hydroxyl  (intracellular)

366. MNXR62371_i
   H(+) + 8-oxo-GTP <-> GTP + hydroxyl  (intracellular)

367. superoxide:superoxide oxidoreductase (MNXR4893_i), EC 1.15.1.1
   2 H(+) + 2 superoxide <-> hydrogen peroxide + dioxygen  (intracellular)
   Genes: MetaCyc_GHKO_1662_MONOMER or MetaCyc_GHKO_1794_MONOMER

368. MNXR22261_i, EC 1.4.3.19
   H(+) + 2-iminoacetate + hydrogen peroxide <-> glycine + dioxygen  (intracellular)
   Genes: MetaCyc_GHKO_672_MONOMER

369. MNXR20389_i, EC 1.4.4.2
   glycine + a [glycine-cleavage complex H protein] N6-lipoyl-L-lysine <-> a [glycine-cleavage complex H protein] N6-aminomethyldihydrolipoyl-L-lysine + CO(2)  (intracellular)
   Genes: MetaCyc_GHKO_2881_MONOMER

370. R03758 (MNXR731_i), EC 1.1.1.103
   2 H(+) + L-2-amino-3-oxobutanoate <-> ammonioacetone + CO(2)  (intracellular)

371. MNXR9219_i, EC 2.1.1.196
   2 H(+) + S-adenosyl-L-methionine + cobalt-precorrin-7 <-> CO(2) + S-adenosyl-L-homocysteine + cobalt-precorrin-8x  (intracellular)
   Genes: MetaCyc_GHKO_2673_MONOMER

372. MNXR37818_i
   cobalt-precorrin-8x <-> cobyrinate  (intracellular)
   Genes: MetaCyc_GHKO_2675_MONOMER

373. MNXR63614_i, EC 6.3.5.11
   2 H2O + 2 ATP + 2 L-glutamine zwitterion + cobyrinate <-> 3 H(+) + 2 ADP + 2 L-glutamate + 2 phosphate + cob(II)yrinic acid a,c diamide(4-)  (intracellular)
   Genes: MetaCyc_GHKO_2676_MONOMER

374. MNXR62101_i, EC 1.16.8.1
   3 H(+) + flavin mononucleotide + 2 cob(I)yrinate a,c-diamide <-> FMNH2 + 2 cob(II)yrinic acid a,c diamide(4-)  (intracellular)

375. MNXR23444_i, EC 1.14.99.40
   H(+) + NADH(2-) + FMNH2 + dioxygen <-> 5,6-dimethylbenzimidazole + D-erythrose 4-phosphate(2-) + unknown + NAD(+)  (intracellular)

376. MNXR26379_i, EC 1.17.1.4
   2 H(+) + NADH(2-) + urate <-> 9H-xanthine + H2O + NAD(+)  (intracellular)
   Genes: MetaCyc_GHKO_594_MONOMER

377. MNXR61444_i, EC 1.1.1.211, 1.1.1.35
   H(+) + NADH(2-) + 3-oxo-fatty acyl-CoA(4-) <-> a (3S)-3-hydroxyacyl-CoA + NAD(+)  (intracellular)
   Genes: MetaCyc_GHKO_1080_MONOMER

378. MNXR20333_i, EC 4.2.1.17, 4.2.1.74
   H2O + a trans-2-enoyl-CoA <-> a (3S)-3-hydroxyacyl-CoA  (intracellular)
   Genes: MetaCyc_GHKO_363_MONOMER

379. MNXR20609_i, EC 5.1.2.3
   a (3R)-3-hydroxyacyl-CoA <-> a (3S)-3-hydroxyacyl-CoA  (intracellular)

380. RXN-13872
   NAD(+) <-> cyclic ADP-ribose: C15H20N5O13P2 + nicotinamide  (intracellular)

381. RXN-13873
   cyclic ADP-ribose: C15H20N5O13P2 + H2O <-> ADP-D-ribose + H(+)  (intracellular)

382. fluoroacetaldehyde:NAD+ oxidoreductase (MNXR8037_i), EC 1.2.1.69
   H2O + fluoroacetaldehyde + NAD(+) <-> 2 H(+) + NADH(2-) + fluoroacetate  (intracellular)

383. RXN0-7024
   (-)-ureidoglycolate + NAD(+) <-> oxalurate + NADH(2-) + H(+)  (intracellular)

384. MNXR22908_i, EC 1.1.1.1
   H(+) + NADH(2-) + 2-methylbutanal <-> 2-methylbutan-1-ol + NAD(+)  (intracellular)
   Genes: MetaCyc_GHKO_2743_MONOMER or MetaCyc_GHKO_1364_MONOMER or MetaCyc_GHKO_1370_MONOMER or MetaCyc_GHKO_1990_MONOMER

385. MNXR22689_i, EC 1.1.1.1
   H(+) + NADH(2-) + 3-indoleglycolaldehyde <-> NAD(+) + indole-3-glycol  (intracellular)
   Genes: MetaCyc_GHKO_2743_MONOMER or MetaCyc_GHKO_1364_MONOMER or MetaCyc_GHKO_1370_MONOMER or MetaCyc_GHKO_1990_MONOMER

386. MNXR21032_i, EC 1.1.1.1
   H(+) + NADH(2-) + (5-hydroxyindol-3-yl)acetaldehyde <-> NAD(+) + 5-hydroxytryptophol  (intracellular)
   Genes: MetaCyc_GHKO_2743_MONOMER or MetaCyc_GHKO_1364_MONOMER or MetaCyc_GHKO_1370_MONOMER or MetaCyc_GHKO_1990_MONOMER

387. 3-Methylbutanol:NAD(P) oxidoreductase (MNXR16261_i), EC 1.1.1.1, 1.1.1.265
   H(+) + NADH(2-) + 3-methylbutanal <-> isoamylol + NAD(+)  (intracellular)
   Genes: MetaCyc_GHKO_2743_MONOMER or MetaCyc_GHKO_1364_MONOMER or MetaCyc_GHKO_1370_MONOMER or MetaCyc_GHKO_1990_MONOMER

388. MNXR61443_i, EC 1.1.1.178
   H(+) + NADH(2-) + 2-methylacetoacetyl-CoA(4-) <-> 2-methyl-3-hydroxybutyryl-CoA + NAD(+)  (intracellular)
   Genes: MetaCyc_GHKO_1080_MONOMER

389. MNXR64201_i, EC 4.2.1.17
   H2O + 2-methylbut-2-enoyl-CoA <-> 2-methyl-3-hydroxybutyryl-CoA  (intracellular)
   Genes: MetaCyc_GHKO_359_MONOMER

390. RXN66-478
   phytol + NAD(+) <-> phytenal: C20H38O + NADH(2-) + H(+)  (intracellular)
   Genes: MetaCyc_GHKO_2743_MONOMER or MetaCyc_GHKO_1364_MONOMER or MetaCyc_GHKO_1370_MONOMER or MetaCyc_GHKO_1990_MONOMER

391. MNXR21100_i, EC 1.1.1.1
   H(+) + NADH(2-) + 3-methoxy-4-hydroxyphenylglycolaldehyde <-> 3-methoxy-4-hydroxyphenylglycol + NAD(+)  (intracellular)
   Genes: MetaCyc_GHKO_2743_MONOMER or MetaCyc_GHKO_1364_MONOMER or MetaCyc_GHKO_1370_MONOMER or MetaCyc_GHKO_1990_MONOMER

392. Secondary_alcohol:NAD+ oxidoreductase (MNXR8926_i), EC 1.1.1.1, 1.1.1.-
   H(+) + NADH(2-) + ketone <-> a secondary alcohol + NAD(+)  (intracellular)
   Genes: MetaCyc_GHKO_2743_MONOMER or MetaCyc_GHKO_1364_MONOMER or MetaCyc_GHKO_1370_MONOMER or MetaCyc_GHKO_1990_MONOMER

393. MNXR22914_i, EC 1.1.1.1
   H(+) + NADH(2-) + 3-methylthiopropanal <-> 3-methylthiopropanol + NAD(+)  (intracellular)
   Genes: MetaCyc_GHKO_2743_MONOMER or MetaCyc_GHKO_1364_MONOMER or MetaCyc_GHKO_1370_MONOMER or MetaCyc_GHKO_1990_MONOMER

394. MNXR62429_i, EC 1.1.1.35
   H(+) + NADH(2-) + acetoacetyl-CoA <-> (S)-3-hydroxybutanoyl-CoA(4-) + NAD(+)  (intracellular)
   Genes: MetaCyc_GHKO_363_MONOMER

395. MNXR61626_i, EC 1.1.1.157
   H(+) + NADPH + acetoacetyl-CoA <-> (S)-3-hydroxybutanoyl-CoA(4-) + NADP(+)  (intracellular)
   Genes: MetaCyc_GHKO_363_MONOMER or MetaCyc_GHKO_1360_MONOMER

396. MNXR5632_i, EC 1.1.1.-, 1.1.1.42
   H(+) + oxalatosuccinate(3-) + NADPH <-> D-threo-isocitrate(3-) + NADP(+)  (intracellular)
   Genes: MetaCyc_GHKO_2393_MONOMER

397. MNXR444_i, EC 4.2.1.3
   H2O + cis-aconitate(3-) <-> D-threo-isocitrate(3-)  (intracellular)
   Genes: MetaCyc_GHKO_112_MONOMER

398. RXN-14047
   citrate <-> D-threo-isocitrate(3-)  (intracellular)
   Genes: MetaCyc_GHKO_112_MONOMER

399. MNXR3146_i, EC 1.1.1.86
   H(+) + (S)-2-hydroxy-2-ethyl-3-oxobutanoate + NADPH <-> (2R,3R)-2,3-dihydroxy-3-methylpentanoate + NADP(+)  (intracellular)
   Genes: MetaCyc_GHKO_306_MONOMER

400. RXN-14014
   (4S)-4-hydroxy-2,3,4,5-tetrahydro-(2S)-dipicolinate + NADPH + H(+) <-> (S)-2,3,4,5-tetrahydrodipicolinate(2-) + NADP(+) + H2O  (intracellular)
   Genes: MetaCyc_GHKO_2249_MONOMER

401. MNXR1262_i
   H(+) + cobalt-precorrin-6A + NADPH <-> cobalt-precorrin-6B + NADP(+)  (intracellular)
   Genes: MetaCyc_GHKO_2667_MONOMER

402. MNXR17541_i, EC 2.1.1.-
   H(+) + S-adenosyl-L-homocysteine + cobalt-precorrin-7 <-> S-adenosyl-L-methionine + cobalt-precorrin-6B  (intracellular)
   Genes: MetaCyc_GHKO_2673_MONOMER

403. MNXR49698_i, EC 2.1.1.-
   S-adenosyl-L-homocysteine + a methylated methyl acceptor <-> S-adenosyl-L-methionine + a demethylated methyl acceptor  (intracellular)

404. S-adenosyl-L-methionine:fluoride adenosyltransferase (MNXR8095_i), EC 2.5.1.63
   5'-deoxy-5'-fluoroadenosine + L-methionine zwitterion <-> S-adenosyl-L-methionine + fluoride  (intracellular)